One subsystem of Pflur_iSB1139 (auz107/DS_Lab), a genome-scale metabolic model of an organism or community that the file does not name: 60 reactions and 101 genes.

1. fatty oxidation complex alpha subunit, EC 5.1.2.3
   (S)-3-hydroxybutanoyl-CoA ⇌ 3-hydroxybutyryl-CoA  (cytoplasm)
   Genes: 1_PFLU1553

2. putative carboxyvinyl-carboxyphosphonate phosphorylmutase, EC 2.7.8.23
   1-carboxyvinyl carboxyphosphonate → 3-hydrohydroxyphosphorylpyruvate + CO2  (cytoplasm)
   Genes: 1_PFLU3105

3. putative aldehyde dehydrogenase__putative aldehyde dehydrogenase__putative aldehyde dehydrogenase__putative aldehyde dehydrogenase__putative aldehyde dehydrogenase__putative aldehyde dehydrogenase__aldehyde dehydrogenase family protein__putative aldehyde dehydrogenase__putative fatty aldehyde dehydrogenase__putative aldehyde dehydrogenase__putative aldehyde dehydrogenase, EC 1.2.1.3
   1-octanal + NAD+ ⇌ NADH + octanoate  (cytoplasm)
   Genes: 1_PFLU0850 or 1_PFLU1214 or 1_PFLU2349 or 1_PFLU2370 or 1_PFLU3090 or 1_PFLU3291 or 1_PFLU3299 or 1_PFLU3306 or 1_PFLU3326 or 1_PFLU4112 or 1_PFLU5976

4. catalase__catalase precursor__putative catalase__catalase HPII, EC 1.11.1.6
   2 H2O2 → O2  (cytoplasm)
   Genes: 1_PFLU5500 or 1_PFLU5339 or 1_PFLU3897 or 1_PFLU0071

5. putative superoxide dismutase__superoxide dismutase [Mn], EC 1.15.1.1
   2 O2- → H2O2 + O2  (cytoplasm)
   Genes: 1_PFLU4855 or 1_PFLU0876

6. putative 2-hydroxyhepta-2,4-diene-1,7-dioate isomerase, EC 5.3.3.-
   2-hydroxyhepta-2,4-dienedioate ⇌ 2-oxo-hept-3-ene-1,7-dioate  (cytoplasm)
   Genes: 1_PFLU3196

7. putative alcohol dehydrogenase__probable alcohol dehydrogenase, EC 1.1.1.1
   2-methylbutanal + NADH ⇌ 2-methylbutanol + NAD+  (cytoplasm)
   Genes: 1_PFLU4115 or 1_PFLU1412

8. putative phosphoglycolate phosphatase__putative phosphoglycolate phosphatase__putative phosphoglycolate phosphatase, EC 3.1.3.18
   2-phosphoglycolate → glycolate + phosphate  (cytoplasm)
   Genes: 1_PFLU1638 or 1_PFLU5562 or 1_PFLU4235

9. putative alcohol dehydrogenase__probable alcohol dehydrogenase, EC 1.1.1.1
   3-methylbutanal + NADH ⇌ isoamyl alcohol + NAD+  (cytoplasm)
   Genes: 1_PFLU4115 or 1_PFLU1412

10. putative alcohol dehydrogenase__probable alcohol dehydrogenase, EC 1.1.1.1
   3-methylthiopropanal + NADH ⇌ methionol + NAD+  (cytoplasm)
   Genes: 1_PFLU4115 or 1_PFLU1412

11. putative carboxymethylenebutenolidase, EC 3.1.1.45
   4-carboxymethylenebut-2-en-4-olide ⇌ 2-maleylacetate + 4-oxohex-2-enedioate  (cytoplasm)
   Genes: 1_PFLU3464

12. Bifunctional; OPET decarboxylase+HHDD isomerase; HpcE/HpaG__putative 5-carboxymethyl-2-oxo-hex-3-ene-1,7- dioate decarboxylase, EC 4.1.1.68
   5-carboxy-2-oxohept-3-enedioate → 2-oxohept-3-enedioate + CO2  (cytoplasm)
   Genes: 1_PFLU3269 or 1_PFLU3270

13. 5-dehydro-4-deoxyglucarate dehydratase, EC 4.2.1.41
   5-keto-4-deoxy-D-glucarate → 2,5-dioxopentanoate + CO2  (cytoplasm)
   Genes: 1_PFLU0849

14. putative acyl carrier protein phosphodiesterase__acyl carrier protein phosphodiesterase, EC 3.1.4.14
   ACP ⇌ apo-[acp] + pantetheine 4'-phosphate  (cytoplasm)
   Genes: 1_PFLU2813 or 1_PFLU4529

15. nitrile hydratase (cobalt-containing), EC 4.2.1.84
   acrylonitrile ⇌ acrylamide  (cytoplasm)
   Genes: 1_PFLU3210 and 1_PFLU3209

16. putative amidase__putative amidase__putative amidase__putative amidase__putative amidase__putative amidase__Amidase, EC 3.5.1.4
   acrylamide ⇌ acrylate + ammonia  (cytoplasm)
   Genes: 1_PFLU1072 or 1_PFLU1992 or 1_PFLU3262 or 1_PFLU3353 or 1_PFLU3988 or 1_PFLU4778 or 1_PFLU3208

17. putative beta-hydroxylase, EC 1.14.99.-
   alpha-carotene + NADPH + O2 ⇌ NADP+ + zeinoxanthin  (cytoplasm)
   Genes: 1_PFLU2910

18. putative enoyl-CoA hydratase/isomerase__putative enoyl-CoA hydratase/isomerase
   cis-dihydrodiol derivative of phenylacetyl-CoA + CoA ⇌ 3-hydroxyadipyl-CoA + acetyl-CoA  (cytoplasm)
   Genes: 1_PFLU1725 or 1_PFLU4396

19. glutaconate CoA-transferase subunit B, EC 2.8.3.12
   (R)-2-hydroxyglutarate + acetyl-CoA ⇌ (R)-2-hydroxyglutaryl-CoA + acetate  (cytoplasm)
   Genes: 1_PFLU1364

20. putative aldehyde dehydrogenase, EC 1.2.1.3
   acetaldehyde + NAD+ ⇌ acetate + NADH  (cytoplasm)
   Genes: 1_PFLU5976

21. glutaconate CoA-transferase subunit B, EC 2.8.3.12
   acetyl-CoA + glutaconate ⇌ acetate + glutaconyl-CoA  (cytoplasm)
   Genes: 1_PFLU1364

22. beta-ketoadipyl CoA thiolase, EC 2.3.1.174
   acetyl-CoA + succinyl-CoA → beta-ketoadipyl-CoA + CoA  (cytoplasm)
   Genes: 1_PFLU1365

23. periplasmic beta-glucosidase precursor, EC 3.2.1.21
   coumarinic acid-beta-D-glucoside ⇌ beta-D-glucose + coumarinate  (cytoplasm)
   Genes: 1_PFLU1399

24. periplasmic beta-glucosidase precursor, EC 3.2.1.21
   linamarin ⇌ acetone cyanohydrin + beta-D-glucose  (cytoplasm)
   Genes: 1_PFLU1399

25. amylomaltase, EC 2.4.1.25
   maltose + maltotriose ⇌ beta-D-glucose + maltotetraose  (cytoplasm)
   Genes: 1_PFLU3366

26. glycogen phosphorylase, EC 2.4.1.1
   maltotetraose + phosphate → alpha-D-glucose 1-phosphate + maltotriose  (cytoplasm)
   Genes: 1_PFLU0352

27. putative cAMP phosphodiesterase, EC 3.1.4.-
   cyclic-AMP ⇌ AMP  (cytoplasm)
   Genes: 1_PFLU3573

28. putative aminopeptidase N, EC 3.4.11.2
   Cys-Gly ⇌ glycine + L-cysteine  (cytoplasm)
   Genes: 1_PFLU2681

29. 2-keto-4-hydroxyglutarate aldolase, EC 4.1.3.16
   D-4-hydroxy-2-keto-glutarate ⇌ glyoxylate + pyruvate  (cytoplasm)
   Genes: 1_PFLU4836

30. D-cysteine desulfhydrase, EC 4.4.1.15
   D-cysteine ⇌ ammonia + hydrogen sulfide + pyruvate  (cytoplasm)
   Genes: 1_PFLU0247

31. para-aminobenzoate synthase component I
   chorismate + L-glutamine ⇌ L-glutamate + p-aminobenzoate + pyruvate  (cytoplasm)
   Genes: 1_PFLU4637

32. omega-amino acid--pyruvate aminotransferase, EC 2.6.1.18
   L-alanine + malonate semialdehyde ⇌ beta-alanine + pyruvate  (cytoplasm)
   Genes: 1_PFLU0675

33. putative deoxyguanosinetriphosphate triphosphohydrolase, EC 3.1.5.1
   dGTP → deoxyguanosine + Inorganic triphosphate  (cytoplasm)
   Genes: 1_PFLU1742

34. NudH / YgdP; dinucleoside pentaphosphate hydrolase, EC 3.6.1.-
   diadenosine pentaphosphate ⇌ ADP + ATP  (cytoplasm)
   Genes: 1_PFLU5820

35. inositol monophosphatase, EC 3.1.3.25
   D-myo-inositol (3)-monophosphate ⇌ myo-inositol + phosphate  (cytoplasm)
   Genes: 1_PFLU5072

36. myo-inositol 2-dehydrogenase, EC 1.1.1.18
   myo-inositol + NAD+ ⇌ 2-keto-myo-inositol + NADH  (cytoplasm)
   Genes: 1_PFLU2580

37. ribosomal large subunit pseudouridine synthase C__tRNA pseudouridine synthase B__ribosomal large subunit pseudouridine synthase B__ribosomal large subunit pseudouridine synthase A__pseudouridylate synthase I, EC 4.2.1.70
   D-ribose-5-phosphate + uracil ⇌ pseudouridine 5'-phosphate  (cytoplasm)
   Genes: 1_PFLU4713 or 1_PFLU5251 or 1_PFLU4874 or 1_PFLU4372 or 1_PFLU4189

38. 2,5-diketo-D-gluconic acid reductase B, EC 1.1.1.274
   ethyl-2-methylacetoacetate + NADPH ⇌ ethyl-(2R)-methyl-(3S)-hydroxybutanoate + NADP+  (cytoplasm)
   Genes: 1_PFLU2183

39. peptide deformylase__peptide deformylase, EC 3.5.1.88
   formyl-L-methionyl peptide ⇌ formate + methionyl peptide  (cytoplasm)
   Genes: 1_PFLU0018 or 1_PFLU4825

40. putative gamma-butyrobetaine dioxygenase, EC 1.14.11.1
   alpha-ketoglutarate + gamma-butyrobetaine + O2 → CO2 + L-carnitine + succinate  (cytoplasm)
   Genes: 1_PFLU4654

41. putative molybdopterin-guanine dinucleotide biosynthesis protein A
   GTP + molybdopterin ⇌ diphosphate + molybdopterin guanine dinucleotide  (cytoplasm)
   Genes: 1_PFLU1753

42. carbonic anhydrase__carbonic anhydrase 1, EC 4.2.1.1
   H2CO3 ⇌ CO2  (cytoplasm)
   Genes: 1_PFLU0686 or 1_PFLU0055

43. AtuC, geranyl-CoA carboxylase, EC 6.4.1.5
   ATP + geranoyl-coA + HCO3- → 3-(4-methylpent-3-en-1-yl)-pent-2-enedioyl-CoA + ADP + phosphate  (cytoplasm)
   Genes: 1_PFLU4394

44. Carbonic anhydrase; bicarbonate reaction__Carbonic anhydrase; bicarbonate reaction, EC 4.2.1.1
   HCO3- ⇌ CO2  (cytoplasm)
   Genes: 1_PFLU0686 or 1_PFLU0055

45. putative isochorismatase__hypothetical isochorismatase family protein__putative isochorismatase family protein__putative isochorismatase__putative isochorismatase, EC 3.3.2.1
   isochorismate → 2,3-dihydro-2,3-dihydroxybenzoate + pyruvate  (cytoplasm)
   Genes: 1_PFLU2796 or 1_PFLU3312 or 1_PFLU3491 or 1_PFLU3702 or 1_PFLU4342

46. putative xanthine dehydrogenase large subunit, EC 1.1.1.20
   L-gulono-1,4-lactone + NADP+ ⇌ D-glucuronolactone + NADPH  (cytoplasm)
   Genes: 1_PFLU4593

47. Malonate decarboxylase, EC 4.1.1.88
   malonate → acetate + CO2  (cytoplasm)
   Genes: 1_PFLU5743 and 1_PFLU5742 and 1_PFLU5741 and 1_PFLU5740 and 1_PFLU5739 and 1_PFLU5738 and 1_PFLU5737

48. malonate-semialdehyde dehydrogenase__malonate-semialdehyde dehydrogenase, EC 1.2.1.18
   CoA + malonate semialdehyde + NAD+ → acetyl-CoA + CO2 + NADH  (cytoplasm)
   Genes: 1_PFLU0676 or 1_PFLU5203

49. putative morphinone reductase, EC 1.1.1.218
   morphine + NADP+ → morphinone + NADPH  (cytoplasm)
   Genes: 1_PFLU3335

50. putative aldehyde dehydrogenase, EC 1.2.1.3
   N-acetyl-4-aminobutanal + NAD+ → N-acetyl-4-aminobutyrate + NADH  (cytoplasm)
   Genes: 1_PFLU5976

51. FKBP-type peptidyl-prolyl cis-trans isomerase__peptidyl-prolyl cis-trans isomerase__peptidyl-prolyl cis-trans isomerase B__FKBP-type peptidyl-prolyl cis-trans isomerase__PpiA; peptidyl-prolyl cis-trans isomerase A__probable FKBP-type 16 kDa peptidyl-prolyl cis-trans isomerase__peptidyl-prolyl cis-trans isomerase, EC 5.2.1.8
   peptidylproline (omega = 180) ⇌ peptidylproline (omega = 0)  (cytoplasm)
   Genes: 1_PFLU5175 or 1_PFLU3925 or 1_PFLU3873 or 1_PFLU2027 or 1_PFLU4533 or 1_PFLU0770 or 1_PFLU0764

52. bifunctional PutA protein, EC 1.5.1.12
   NAD+ + pyrroline-hydroxy-carboxylate ⇌ L-erythro-4-hydroxy-glutamate + NADH  (cytoplasm)
   Genes: 1_PFLU0451

53. putative arsenate reductase
   dihydrolipoate + ribose-1-arsenate ⇌ arsenite + D-ribose + lipoate  (cytoplasm)
   Genes: 1_PFLU3782

54. putative hydroxyacylglutathione hydrolase, EC 3.1.2.6
   S-lactoyl-glutathione ⇌ D-lactate + glutathione  (cytoplasm)
   Genes: 1_PFLU2643

55. lactoylglutathione lyase, EC 4.4.1.5
   S-lactoyl-glutathione ⇌ glutathione + methylglyoxal  (cytoplasm)
   Genes: 1_PFLU2991

56. putative tartrate dehydrogenase, EC 1.1.1.93
   NAD+ + tartrate ⇌ 2-hydroxy-3-oxosuccinate + NADH  (cytoplasm)
   Genes: 1_PFLU4038

57. trans-aconitate 2-methyltransferase, EC 2.1.1.144
   S-adenosyl-L-methionine + trans-aconitate ⇌ (E)-3-(methoxycarbonyl)pent-2-enedioate + S-adenosyl-L-homocysteine  (cytoplasm)
   Genes: 1_PFLU5494

58. UDP-glucose 4-epimerase, EC 5.1.3.2
   UDP-D-glucose ⇌ UDP-galactose  (cytoplasm)
   Genes: 1_PFLU0483

59. putative alcohol dehydrogenase, EC 1.1.1.1
   acetaldehyde + NADH → ethanol + NAD+  (cytoplasm)
   Genes: 1_PFLU4115

60. probable alcohol dehydrogenase, EC 1.1.1.1
   ethanol + NAD+ → acetaldehyde + NADH  (cytoplasm)
   Genes: 1_PFLU1412

Subsystem: Other